# Triacylglycerol Degradation TG(18:0/18:2(9Z,12Z)/18:3(6Z,9Z,12Z)) (SMP0012665, PW013528)

Organism: Arabidopsis thaliana
Category: Metabolite Pathway / Metabolic

## Description
In higher plants, the primary seed storage reserve is triacylglycerol rather than carbohydrates. Thus, triacylglycerol degradation is an important pathway from which plants obtain energy for growth. First, triacylglycerol lipase, an enzyme localized to the oil body (storage vacuole) membrane, catalyzes the conversion of a triglyceride into a 1,2-diglyceride. Second, the predicted enzyme diglyceride lipase (coloured orange in the image) is theorized to catalyze the conversion of a 1,2-diglyceride iinto a 2-acylglycerol. Third, a 2-acylglycerol is spontaneously converted into a 1-monoglyceride. Fourth, acylhydrolase catalyzes the conversion of a 1-monoglyceride into glycerol. Fifth, glycerol kinase catalyzes the conversion of glycerol into glycerol 3-phosphate. Sixth, glycerol-3-phosphate dehydrogenase (coloured dark green in the image), localized to the mitochondrial inner membrane, catalyzes the conversion of glycerol 3-phosphate into glycerone phosphate.

## Proteins
glycerol kinase (NHO1, Q9M8L4); acylhydrolase (DSEL, O49523); glycerol 3-phosphate transporter (?, Z0Z000); glycerol-3-phosphate dehydrogenase (SDP6, Q9SS48); diglyceride lipase (?, Z0Z000); triacylglycerol lipase (SDP1, Q9LZA6)

## Metabolites
Adenosine diphosphate; Adenosine triphosphate; DG(18:0/18:2(9Z,12Z)/0:0); Gamma-Linolenic acid; Glycerol; Glycerol 3-phosphate; Glycerone phosphate; Hydrogen Ion; Linoleic acid; MG(0:0/18:2(9Z,12Z)/0:0); MG(18:2(9Z,12Z)/0:0/0:0); Stearic acid; TG(18:0/18:2(9Z,12Z)/18:3(6Z,9Z,12Z)); Water; an electron-transfer quinone; electron-transfer quinol

## Reactions
1. TG(18:0/18:2(9Z,12Z)/18:3(6Z,9Z,12Z)) + Water => DG(18:0/18:2(9Z,12Z)/0:0) + Gamma-Linolenic acid + Hydrogen Ion; enzyme: triacylglycerol lipase (SDP1); EC 3.1.1.3
2. DG(18:0/18:2(9Z,12Z)/0:0) + Water => Stearic acid + Hydrogen Ion + MG(0:0/18:2(9Z,12Z)/0:0); enzyme: diglyceride lipase (?); EC 3.1.1.34/3.1.1.79
3. MG(0:0/18:2(9Z,12Z)/0:0) => MG(18:2(9Z,12Z)/0:0/0:0); spontaneous
4. Water + MG(18:2(9Z,12Z)/0:0/0:0) => Glycerol + Linoleic acid + Hydrogen Ion; enzyme: acylhydrolase (DSEL); EC 3.1.1.23
5. Glycerol + Adenosine triphosphate <=> Adenosine diphosphate + Hydrogen Ion + Glycerol 3-phosphate; enzyme: glycerol kinase (NHO1); EC 2.7.1.30
6. Transport: Glycerol 3-phosphate [Cytosol] => Glycerol 3-phosphate [Mitochondrial Inner Membrane]; transporter: glycerol 3-phosphate transporter (?)
7. Glycerol 3-phosphate + an electron-transfer quinone => Glycerone phosphate + electron-transfer quinol; enzyme: glycerol-3-phosphate dehydrogenase (SDP6); EC 1.1.5.3

## Linked pathways
diacylglycerol and triacylglycerol biosynthesis via TG(18:0/18:2(9Z,12Z)/18:3(6Z,9Z,12Z))

## References
PMID 22303259, PMID 21477884, PMID 14756771, PMID 12586344, PMID 11130712, PMID 27862469, PMID 11130713